Inositol phosphate metabolism in Campylobacter jejuni subsp. jejuni serotype O:6 (strain 81116 / NCTC 11828)
Subsystem of Path2Models BMID000000141953, a genome-scale metabolic model of Campylobacter jejuni subsp. jejuni serotype O:6 (strain 81116 / NCTC 11828). It holds 4 reactions and 2 genes.
The model assigns no subsystems; reactions are grouped by the KEGG pathway of their KEGG reaction, so a group may be only a fragment of its pathway. Arrows are two-way because the pipeline did not curate directions.

reaction | equation | compartment | EC | gene rule | PMID
D-glyceraldehyde-3-phosphate aldose-ketose-isomerase | glycerone phosphate <-> D-glyceraldehyde 3-phosphate | intracellular | 5.3.1.1 | C8J_1315 | -
1D-myo-Inositol 3-phosphate phosphohydrolase | H2O + 1D-myo-inositol 3-phosphate(2-) <-> myo-inositol + phosphate | intracellular | 3.1.3.25 | C8J_0121 | -
1D-myo-Inositol 4-phosphate phosphohydrolase | H2O + 1D-myo-inositol 4-phosphate(2-) <-> myo-inositol + phosphate | intracellular | 3.1.3.25 | C8J_0121 | -
1D-myo-Inositol 1-phosphate phosphohydrolase | H2O + 1D-myo-inositol 1-phosphate(2-) <-> myo-inositol + phosphate | intracellular | 3.1.3.25 | C8J_0121 | -

Genes: C8J_1315, C8J_0121